One subsystem of output_orthofinder_from_IAI1 (PaulineGHG/aucomana), a genome-scale metabolic model of an organism or community that the file does not name: 3 reactions and 3 genes.

1. aminomethyltransferase, tetrahydrofolate-dependent
   glycine + H+ + a [glycine-cleavage complex H protein] N6-[(R)-lipoyl]-L-lysine <-> a [glycine-cleavage complex H protein] N6-aminomethyldihydrolipoyl-L-lysine + CO2  (cytosol)
   Genes: (LF82_0820) or (LF82_0822)

2. aminomethyltransferase, tetrahydrofolate-dependent
   a [glycine-cleavage complex H protein] N6-aminomethyldihydrolipoyl-L-lysine + a tetrahydrofolate <-> a [glycine-cleavage complex H protein] N6-dihydrolipoyl-L-lysine + a 5,10-methylenetetrahydrofolate + ammonium  (cytosol)
   Genes: (LF82_0820) or (LF82_0822)

3. lipoamide dehydrogenase, E3 component is part of three enzyme complexes
   a [glycine-cleavage complex H protein] N6-dihydrolipoyl-L-lysine + NAD+ <-> a [glycine-cleavage complex H protein] N6-[(R)-lipoyl]-L-lysine + NADH + H+  (cytosol)
   Genes: (LF82_0820) or (LF82_0822) or (LF82_1218)

Genes: LF82_0820, LF82_0822, LF82_1218

Subsystem: glycine biosynthesis II